Prostaglandin biosynthesis in Homo sapiens
Subsystem of blankName (saracardoso/Metabolic_Models), a genome-scale metabolic model of Homo sapiens. It holds 61 reactions and 39 genes.

reaction | equation | compartment | EC | gene rule | PMID
MAR01305 | arachidonate + 2 O2 -> prostaglandin G2 | endoplasmic reticulum | 1.14.99.1 | PTGS2 or PTGS1 | 4521806, 4776443 Closed in the default model.
MAR01307 | 2 H+ + prostaglandin G2 -> H2O + prostaglandin H2 | endoplasmic reticulum | 1.14.99.1 | PTGS2 or PTGS1 | 4514999 Closed in the default model.
MAR01308 | prostaglandin H2 -> prostaglandin I2 | endoplasmic reticulum | 5.3.99.4 | PTGIS | 15115769
MAR01310 | 6-oxo-prostaglandin F1alpha <-> H2O + prostaglandin I2 | endoplasmic reticulum | - | - | 10534257
MAR01313 | prostaglandin H2 -> thromboxane A2 | endoplasmic reticulum | 5.3.99.5 | TBXAS1 | 7925341, 11465543
MAR01315 | H2O + thromboxane A2 -> thromboxane B2 | endoplasmic reticulum | - | - | - Closed in the default model.
MAR01317: NAD Dependent 11-Hydroxythromboxane B2 Dehydrogenase | 11-dehydro-thromboxane B2 + H+ + NADH <-> NAD+ + thromboxane B2 | cytosol | - | - | -
MAR01319 | 6-oxo-prostaglandin E1 + H+ + NADH <-> 6-oxo-prostaglandin F1alpha + NAD+ | cytosol | - | - | -
MAR01318 | 6-oxo-prostaglandin F1alpha -> H2O + prostaglandin I2 | cytosol | - | - | - Closed in the default model.
MAR01320 | 6-oxo-prostaglandin F1alpha + 2 H+ + 2 NADH <-> H2O + 2 NAD+ + prostaglandin F1alpha | cytosol | - | - | -
MAR01321 | H2O + prostaglandin A2 -> prostaglandin E2 | cytosol | 4.2.1.- | RPP14 or SCARF2 | 10200320, 234423 Closed in the default model.
MAR01324 | H2O + prostaglandin B2 <-> prostaglandin E2 | cytosol | - | - | 11447235
MAR01341 | H2O + prostaglandin-PGE2-glyceryl ester <-> glycerol + H+ + prostaglandin E2 | cytosol | 3.1.-.- | - | 11447235
MAR01342 | H2O + prostaglandin-PGE2-1-glyceryl ester <-> glycerol + H+ + prostaglandin E2 | cytosol | 3.1.-.- | - | 11447235
MAR01343 | H2O + prostaglandin-PGE2-3-glyceryl ester <-> glycerol + H+ + prostaglandin E2 | cytosol | 3.1.-.- | - | 11447235
MAR01322 | prostaglandin A2 -> prostaglandin C2 | cytosol | 5.3.-.- | - | 234423 Closed in the default model.
MAR01323 | prostaglandin B2 -> prostaglandin C2 | cytosol | 5.3.3.9 | - | 234423 Closed in the default model.
MAR01328 | 15-keto-prostaglandin F2alpha + H+ + NADH <-> NAD+ + prostaglandin F2alpha | cytosol | - | - | -
MAR01325 | NAD+ + prostaglandin F2alpha -> H+ + NADH + prostaglandin H2 | cytosol | 1.1.1.188 | AKR1C3 | -
MAR01312 | prostaglandin H2 -> prostaglandin E2 | cytosol | 5.3.99.3 | PTGES3 or PTGES2 or PTGES | 10922363 Closed in the default model.
MAR01330 | prostaglandin H2 -> prostaglandin D2 | cytosol | 5.3.99.2 | PTGDS or HPGDS | - Closed in the default model.
MAR01329 | H+ + NADPH + prostaglandin D2 <-> NADP+ + prostaglandin F2alpha | cytosol | 1.1.1.188 | AKR1C3 | -
MAR01326 | NADP+ + prostaglandin F2alpha -> H+ + NADPH + prostaglandin H2 | cytosol | 1.1.1.188 | AKR1C3 | 12543809, 7948008
MAR01339 | 12(S)-HHT + H+ + malonic-dialdehyde <-> prostaglandin H2 | cytosol | 5.3.99.5 | TBXAS1 | 6812567, 6440597, 11097184, 6440597
MAR01327 | NADP+ + prostaglandin F2alpha -> H+ + NADPH + prostaglandin E2 | cytosol | 1.1.1.184, 1.1.1.189 | DHRS4 or CBR1 or CBR3 or AKR1C3 | - Closed in the default model.
MAR01336 | 15-dehydro-prostaglandin D2 + H+ + NADPH <-> NADP+ + prostaglandin D2 | cytosol | - | - | -
MAR01338 | 15-deoxy-delta-12,14-PGD2 + H2O <-> prostaglandin D2 | cytosol | - | - | -
MAR01383 | 9-deoxy-delta12-PGD2 + H2O <-> 2 H+ + prostaglandin D2 | cytosol | - | - | 9755286
MAR01333 | H2O + prostaglandin J2 <-> prostaglandin D2 | endoplasmic reticulum | - | - | 9755286, 10200320, 10200320, 11786541, 8521498, 8521498, 11786541
MAR01334 | 15-deoxy-PGD2 + H2O -> prostaglandin D2 | cytosol | - | - | 8521498, 11786541 Closed in the default model.
MAR01335 | delta-12-prostaglandin J2 + H2O -> prostaglandin D2 | endoplasmic reticulum | - | - | 9755286 Closed in the default model.
MAR01337 | 13,14-dihydro-15-keto-PGD2 <-> 15-dehydro-prostaglandin D2 + 2 H+ | cytosol | - | - | -
MAR01344 | 15-oxo-prostaglandin E2-glyceryl ester + H+ + NADPH <-> NADP+ + prostaglandin-PGE2-glyceryl ester | cytosol | 1.1.1.141 | HPGD | -
MAR01345 | H2O + prostaglandin-PGB2-glyceryl ester <-> prostaglandin-PGE2-glyceryl ester | cytosol | - | - | 11447235
MAR01347 | 2-arachidonoylglycerol + H2O -> arachidonate + glycerol + H+ | cytosol | 3.5.1.99 | FAAH | 12023533, 11585048 Closed in the default model.
MAR01346 | arachidonate + ethanolamine -> anandamide + H2O | cytosol | 3.5.1.99 | FAAH | 11585048, 12023533, 12060782, 11585048
MAR01364 | arachidonate + O2- -> 12-peroxy-(5Z,8Z,10E,14Z)-eicosatetraenoate + H+ | cytosol | - | - | 2123555
MAR01365 | 12-peroxy-(5Z,8Z,10E,14Z)-eicosatetraenoate + ascorbate + O2 -> 11,15-cyclo-12,14-cycloperoxy-8-hydroperoxy-(5Z,9E)-eicosadienoate + monodehydroascorbate | cytosol | - | - | 2123555
MAR01366 | 11,15-cyclo-12,14-cycloperoxy-8-hydroperoxy-(5Z,9E)-eicosadienoate + 4 H+ <-> 11,15-cyclo-8,12,14-trihydroxy-(5Z,9E)-eicosadienoic acid + H2O | cytosol | - | - | 2123555
MAR01350 | 2-arachidonoylglycerol + O2 -> 12-hydroperoxyeicosatetraenoate-glyceryl-ester | cytosol | 1.14.99.1 | PTGS2 or PTGS1 | 12244105
MAR01370 | GSH + prostaglandin A2 <-> S-(PGA2)-glutathione | cytosol | 2.5.1.18 | MGST1 or GSTO2 or GSTP1 or MGST2 or GSTT2 or GSTZ1 or GSTT2B or GSTM1 or GSTM5 or GSTM3 or MGST3 or PTGES or GSTO1 or HPGDS or GSTM4 or GSTA4 or GSTA3 or GSTA5 or GSTK1 or GSTM2 or GSTA1 or GSTA2 | 9755286
MAR01374 | 15-deoxy-delta-12,14-PGJ2 + H2O <-> delta-12-prostaglandin J2 | cytosol | - | - | -
MAR01373 | delta-12-prostaglandin J2 <-> prostaglandin J2 | cytosol | - | - | -
MAR01332 | H2O + prostaglandin J2 -> prostaglandin D2 | cytosol | - | - | 9755286, 10200320, 10200320, 11786541, 8521498, 8521498, 11786541 Closed in the default model.
MAR01367 | GSH + prostaglandin J2 <-> S-(PGJ2)-glutathione | cytosol | 1.1.1.188, 2.5.1.18 | MGST1 or GSTO2 or GSTP1 or MGST2 or GSTT2 or GSTZ1 or GSTT2B or GSTM1 or GSTM5 or GSTM3 or MGST3 or PTGES or GSTO1 or HPGDS or GSTM4 or GSTA4 or GSTA3 or GSTA5 or AKR1C3 or GSTK1 or GSTM2 or GSTA1 or GSTA2 | 9755286, 9755286
MAR01375 | 15-deoxy-prostaglandin J2 + H2O <-> prostaglandin J2 | cytosol | - | - | 10200320, 8521498, 11786541
MAR01379 | delta-12-prostaglandin J2 + GSH <-> S-(9-deoxy-delta9,12-PGD2)-glutathione | cytosol | 2.5.1.18 | MGST1 or GSTO2 or GSTP1 or MGST2 or GSTT2 or GSTZ1 or GSTT2B or GSTM1 or GSTM5 or GSTM3 or MGST3 or PTGES or GSTO1 or HPGDS or GSTM4 or GSTA4 or GSTA3 or GSTA5 or GSTK1 or GSTM2 or GSTA1 or GSTA2 | 9755286
MAR01382 | H+ + NADPH + S-(9-deoxy-delta9,12-PGD2)-glutathione <-> NADP+ + S-(11-OH-9-deoxy-delta9,12-PGD2)-glutathione | cytosol | 1.1.1.188 | AKR1C3 | 9755286
MAR01376 | 15-deoxy-prostaglandin J2 + H2O -> delta-12-prostaglandin J2 | cytosol | - | - | 11786541, 8521498, 11786541, 8521498 Closed in the default model.
MAR01384 | 9-deoxy-delta12-PGD2 + GSH <-> S-(9-deoxy-delta12-PGD2)-glutathione | cytosol | 2.5.1.18 | MGST1 or GSTO2 or GSTP1 or MGST2 or GSTT2 or GSTZ1 or GSTT2B or GSTM1 or GSTM5 or GSTM3 or MGST3 or PTGES or GSTO1 or HPGDS or GSTM4 or GSTA4 or GSTA3 or GSTA5 or GSTK1 or GSTM2 or GSTA1 or GSTA2 | 9755286
MAR01387 | H+ + NADPH + S-(9-deoxy-delta12-PGD2)-glutathione <-> NADP+ + S-(11-hydroxy-9-deoxy-delta12-PGD2)-glutathione | cytosol | 1.1.1.188 | AKR1C3 | 9755286
MAR01388 | dihomo-gamma-linolenate + O2 -> 15-HpETrE | cytosol | 1.13.11.33 | ALOX15 or ALOX15B | - Closed in the default model.
MAR01389 | 15(S)-HETrE + H2O -> 15-HpETrE + 2 H+ | cytosol | - | - | 10617998, 1329675 Closed in the default model.
MAR01390 | dihomo-gamma-linolenate + 2 O2 -> prostaglandin G1 | cytosol | 1.14.99.1 | PTGS2 or PTGS1 | 9115911, 9732298 Closed in the default model.
MAR01391 | dihomo-gamma-linolenate + 2 O2 -> prostaglandin G1 | endoplasmic reticulum | 1.14.99.1 | PTGS2 or PTGS1 | 9115911, 9732298
MAR01393 | 2 H+ + prostaglandin G1 <-> H2O + prostaglandin H1 | endoplasmic reticulum | 1.14.99.1 | PTGS2 or PTGS1 | -
MAR01395 | H2O + prostaglandin A1 -> prostaglandin E1 | cytosol | 4.2.1.- | RPP14 or SCARF2 | 234423 Closed in the default model.
MAR01394 | prostaglandin E1 -> prostaglandin H1 | cytosol | 5.3.99.3 | PTGES3 or PTGES2 or PTGES | 9732298, 9115911 Closed in the default model.
MAR01398 | GSH + prostaglandin A1 <-> S-(PGA1)-glutathione | cytosol | 2.5.1.18 | MGST1 or GSTO2 or GSTP1 or MGST2 or GSTT2 or GSTZ1 or GSTT2B or GSTM1 or GSTM5 or GSTM3 or MGST3 or PTGES or GSTO1 or HPGDS or GSTM4 or GSTA4 or GSTA3 or GSTA5 or GSTK1 or GSTM2 or GSTA1 or GSTA2 | 9755286
MAR01401 | prostaglandin A1 -> prostaglandin C1 | cytosol | 5.3.3.9 | - | 234423 Closed in the default model.
MAR01402 | prostaglandin B1 -> prostaglandin C1 | cytosol | 5.3.3.9 | - | 234423 Closed in the default model.

Genes: PTGS2, PTGS1, PTGIS, PTGES3, PTGES2, PTGES, TBXAS1, RPP14, SCARF2, AKR1C3, DHRS4, CBR1, CBR3, PTGDS, HPGDS, HPGD, FAAH, MGST1, GSTO2, GSTP1, MGST2, GSTT2, GSTZ1, GSTT2B, GSTM1, GSTM5, GSTM3, MGST3, GSTO1, GSTM4, GSTA4, GSTA3, GSTA5, GSTK1, GSTM2, GSTA1, GSTA2, ALOX15, ALOX15B